One subsystem of Lactobacillus fermentum Lf1 (Tjmoutinho/Lactobacillus), a genome-scale metabolic model of Limosilactobacillus fermentum Lf1: 3 reactions and 3 genes.
The model file names no subsystems; reactions are grouped by the subsystem or pathway that their identifiers have in BiGG, VMH, KEGG or MetaCyc, so a group may be only a fragment of its pathway.

reaction | equation | compartment | EC | gene rule | PMID
ATP:acetate phosphotransferase | ATP + Acetate <=> ADP + Acetylphosphate | cytosol | 2.7.2.1, 2.7.2.15 | 1318629_._3_._peg_._524 | -
acetyl-CoA:phosphate acetyltransferase | Phosphate + Acetyl-CoA <=> CoA + Acetylphosphate | cytosol | 2.3.1.8 | 1318629_._3_._peg_._372 | -
L-arginine:taurine amidinotransferase | L-Arginine + Taurine <=> Ornithine + Taurocyamine | cytosol | 2.1.4.1 | 1318629_._3_._peg_._1630 | -

Subsystem: Taurine and hypotaurine metabolism